# Microbial metabolism in diverse environments - Staphylococcus xylosus C2a (part 2 of 2)
KEGG pathway sxo01120
Organism: Staphylococcus xylosus C2a (Prokaryotes > Bacteria > Bacilli > Staphylococcus)
Derived from the reference map by orthology, which does not show that the pathway is active here.

Further reactions
Nitrate <=> Nitrite. Nitrate + Hydroquinone <=> Nitrite + Quinone + H2O (R09497, EC 1.7.5.1). Catalysed by nitrate reductase / nitrite oxidoreductase, alpha subunit: narG; nitrate reductase / nitrite oxidoreductase, beta subunit: narH; nitrate reductase gamma subunit: narI.
Thiosulfate <=> Tetrathionate. 2 Thiosulfate + Decylubiquinone <=> Tetrathionate + Decylubiquinol (R07177, EC 1.8.5.2). Catalysed by thiosulfate dehydrogenase (quinone) large subunit: SXYL_00113.
Acetaldehyde <=> Acetate. Acetaldehyde + NAD+ + H2O <=> Acetate + NADH + H+ (R00710, EC 1.2.1.3). Catalysed by aldehyde dehydrogenase (NAD+): SXYL_00811, SXYL_02614.
Acetaldehyde <=> Acetate. Acetaldehyde + NADP+ + H2O <=> Acetate + NADPH + H+ (R00711, EC 1.2.1.-). Catalysed by aldehyde dehydrogenase: SXYL_00173.
Glycolaldehyde <=> Glycolate. Glycolaldehyde + NAD+ + H2O <=> Glycolate + NADH + H+ (R01333, EC 1.2.1.21). Catalysed by lactaldehyde dehydrogenase / glycolaldehyde dehydrogenase: SXYL_00417.
Glycolate <=> Glyoxylate. Glycolate + NAD+ <=> Glyoxylate + NADH + H+ (R00717, EC 1.1.1.26). Catalysed by glyoxylate reductase: SXYL_01992.
Pyruvate <=> Phosphoenolpyruvate. ATP + Pyruvate <=> ADP + Phosphoenolpyruvate (R00200, EC 2.7.1.40). Catalysed by pyruvate kinase: pyk (SXYL_01170).
Pyruvate <=> Acetyl-CoA. Pyruvate + CoA + NAD+ <=> Acetyl-CoA + CO2 + NADH + H+ (R00209, EC 1.2.1.104). Catalysed by pyruvate dehydrogenase E1 component subunit alpha: pdhA (SXYL_01842); pyruvate dehydrogenase E1 component subunit beta: pdhB (SXYL_01841); dihydrolipoyl dehydrogenase: lpdA (SXYL_01337), pdhD (SXYL_01839); pyruvate dehydrogenase E2 component (dihydrolipoyllysine-residue acetyltransferase): pdhC (SXYL_01840).
Pyruvate <=> Acetyl-CoA. Acetyl-CoA + Formate <=> CoA + Pyruvate (R00212, EC 2.3.1.54). Catalysed by formate C-acetyltransferase: pflB (SXYL_01024).
Succinate semialdehyde <=> Succinate. Succinate semialdehyde + NAD+ + H2O <=> Succinate + NADH + H+ (R00713, EC 1.2.1.16). Catalysed by succinate-semialdehyde dehydrogenase / glutarate-semialdehyde dehydrogenase: gabD, SXYL_00218.
Succinate semialdehyde <=> Succinate. Succinate semialdehyde + NADP+ + H2O <=> Succinate + NADPH + H+ (R00714, EC 1.2.1.16, 1.2.1.79). Catalysed by succinate-semialdehyde dehydrogenase / glutarate-semialdehyde dehydrogenase: gabD, SXYL_00218.
L-Glutamate <=> L-Glutamine. 2 L-Glutamate + NADP+ <=> L-Glutamine + 2-Oxoglutarate + NADPH + H+ (R00114, EC 1.4.1.13). Catalysed by glutamate synthase (NADPH) large chain: gltB; glutamate synthase (NADPH) small chain: gltD.
L-Glutamate <=> 2-Oxoglutarate. L-Glutamate + NAD+ + H2O <=> 2-Oxoglutarate + Ammonia + NADH + H+ (R00243, EC 1.4.1.2). Catalysed by glutamate dehydrogenase: SXYL_01964, SXYL_02326.
2-Oxoglutarate <=> Succinyl-CoA. 2-Oxoglutarate + CoA + NAD+ <=> Succinyl-CoA + CO2 + NADH + H+ (R08549, EC 1.2.1.105). Catalysed by 2-oxoglutarate dehydrogenase E1 component: odhA (SXYL_01429); dihydrolipoyl dehydrogenase: lpdA, pdhD; 2-oxoglutarate dehydrogenase E2 component (dihydrolipoamide succinyltransferase): odhB (SXYL_01430).
4-Aminobutanoate <=> Succinate semialdehyde. 4-Aminobutanoate + 2-Oxoglutarate <=> Succinate semialdehyde + L-Glutamate (R01648, EC 2.6.1.19). Catalysed by 4-aminobutyrate aminotransferase: SXYL_00384; 4-aminobutyrate aminotransferase / (S)-3-amino-2-methylpropionate transaminase / 5-aminovalerate transaminase: SXYL_00217.
L-Glutamyl-tRNA(Glu) <=> (S)-4-Amino-5-oxopentanoate. L-Glutamyl-tRNA(Glu) + NADPH + H+ <=> (S)-4-Amino-5-oxopentanoate + tRNA(Glu) + NADP+ (R04109, EC 1.2.1.70). Catalysed by glutamyl-tRNA reductase: hemA (SXYL_01194).
(S)-4-Amino-5-oxopentanoate <=> 5-Aminolevulinate. 5-Aminolevulinate <=> (S)-4-Amino-5-oxopentanoate (R02272, EC 5.4.3.8). Catalysed by glutamate-1-semialdehyde 2,1-aminomutase: hemL2 (SXYL_00972), hemL1 (SXYL_01199).
5-Aminolevulinate <=> Porphobilinogen. 2 5-Aminolevulinate <=> Porphobilinogen + 2 H2O (R00036, EC 4.2.1.24). Catalysed by porphobilinogen synthase: hemB (SXYL_01198).
Porphobilinogen <=> Hydroxymethylbilane. 4 Porphobilinogen + H2O <=> Hydroxymethylbilane + 4 Ammonia (R00084, EC 2.5.1.61). Catalysed by hydroxymethylbilane synthase: hemC (SXYL_01196).
Hydroxymethylbilane <=> Uroporphyrinogen III. Hydroxymethylbilane <=> Uroporphyrinogen III + H2O (R03165, EC 4.2.1.75). Catalysed by uroporphyrinogen-III synthase: hemD (SXYL_01197).
Uroporphyrinogen III <=> Precorrin 2. 2 S-Adenosyl-L-methionine + Uroporphyrinogen III <=> 2 S-Adenosyl-L-homocysteine + Precorrin 2 (R03194, EC 2.1.1.107). Catalysed by uroporphyrin-III C-methyltransferase: sirB (SXYL_00536), cobA (SXYL_02635).
3-Phospho-D-glycerate <=> 3-Phosphonooxypyruvate. 3-Phospho-D-glycerate + NAD+ <=> 3-Phosphonooxypyruvate + NADH + H+ (R01513, EC 1.1.1.95). Catalysed by D-3-phosphoglycerate dehydrogenase / 2-oxoglutarate reductase: serA (SXYL_01140).
D-Ribose 5-phosphate <=> 5-Phospho-alpha-D-ribose 1-diphosphate. ATP + D-Ribose 5-phosphate <=> AMP + 5-Phospho-alpha-D-ribose 1-diphosphate (R01049, EC 2.7.6.1). Catalysed by ribose-phosphate pyrophosphokinase: prs (SXYL_02430).
D-Lysine <=> 6-Amino-2-oxohexanoate. D-Lysine + 2-Oxo acid <=> 6-Amino-2-oxohexanoate + D-Amino acid (R02851, EC 2.6.1.21). Catalysed by D-alanine transaminase: dat (SXYL_01115).
L-Serine <=> O-Acetyl-L-serine. L-Serine + Acetyl-CoA <=> O-Acetyl-L-serine + CoA (R00586, EC 2.3.1.30). Catalysed by serine O-acetyltransferase: cysE (SXYL_02392).
Hydrogen sulfide + O-Acetyl-L-serine <=> Acetate + L-Cysteine. O-Acetyl-L-serine + Hydrogen sulfide <=> L-Cysteine + Acetate (R00897, EC 2.5.1.47). Catalysed by cysteine synthase: cysK (SXYL_02417).
L-Serine <=> 5,10-Methylenetetrahydromethanopterin. L-Serine + 5,6,7,8-Tetrahydromethanopterin <=> 5,10-Methylenetetrahydromethanopterin + Glycine + H2O (R09099, EC 2.1.2.1). Catalysed by glycine hydroxymethyltransferase: glyA.
2-Phospho-D-glycerate <=> 3-Phospho-D-glycerate (R01518, EC 5.4.2.11, 5.4.2.12). Catalysed by 2,3-bisphosphoglycerate-dependent phosphoglycerate mutase: gpmA (SXYL_00514), SXYL_02538; 2,3-bisphosphoglycerate-independent phosphoglycerate mutase: gpmI (SXYL_02067).
alpha-D-Glucose 6-phosphate <=> beta-D-Fructose 6-phosphate (R02740, EC 5.3.1.9). Catalysed by glucose-6-phosphate isomerase: pgi.
Formate <=> CO2. Formate + NAD+ <=> H+ + CO2 + NADH (R00519, EC 1.17.1.9). Catalysed by formate dehydrogenase major subunit: SXYL_00644.
2,3-Dihydroxytoluene <=> 2-Hydroxy-6-keto-2,4-heptadienoate. 2,3-Dihydroxytoluene + Oxygen <=> 2-Hydroxy-6-keto-2,4-heptadienoate (R04089, EC 1.13.11.2). Catalysed by catechol 2,3-dioxygenase: SXYL_00411, SXYL_01694.
D-Gluconic acid <=> 6-Phospho-D-gluconate. ATP + D-Gluconic acid <=> ADP + 6-Phospho-D-gluconate (R01737, EC 2.7.1.12). Catalysed by gluconokinase: gntK (SXYL_00439).
2-Dehydro-3-deoxy-D-gluconate <=> (4S)-4,6-Dihydroxy-2,5-dioxohexanoate. 2-Dehydro-3-deoxy-D-gluconate + NAD+ <=> (4S)-4,6-Dihydroxy-2,5-dioxohexanoate + NADH + H+ (R01542, EC 1.1.1.127). Catalysed by 2-dehydro-3-deoxy-D-gluconate 5-dehydrogenase: SXYL_00441.
L-Aspartate 4-semialdehyde <=> (2S,4S)-4-Hydroxy-2,3,4,5-tetrahydrodipicolinate. L-Aspartate 4-semialdehyde + Pyruvate <=> (2S,4S)-4-Hydroxy-2,3,4,5-tetrahydrodipicolinate + H2O (R10147, EC 4.3.3.7). Catalysed by 4-hydroxy-tetrahydrodipicolinate synthase: dapA (SXYL_01478), SXYL_02665.
3-Hydroxypimeloyl-CoA <=> 3-Oxopimeloyl-CoA. 3-Hydroxypimeloyl-CoA + NAD+ <=> 3-Oxopimeloyl-CoA + NADH + H+ (R05305, EC 1.1.1.35). Catalysed by 3-hydroxyacyl-CoA dehydrogenase: SXYL_02653.
3-Oxopimeloyl-CoA <=> Glutaryl-CoA. 3-Oxopimeloyl-CoA + CoA <=> Glutaryl-CoA + Acetyl-CoA (R05586, EC 2.3.1.16). Catalysed by acetyl-CoA acyltransferase: SXYL_02652.
(S)-Allantoin <=> Allantoate. (S)-Allantoin + H2O <=> Allantoate (R02425, EC 3.5.2.5). Catalysed by allantoinase: allB (SXYL_02507).
Urea <=> HCO3- + Ammonia. Urea + 2 H2O <=> HCO3- + 2 Ammonia (R13420, EC 3.5.1.5). Catalysed by urease subunit alpha: ureC (SXYL_00294); urease subunit beta: ureB (SXYL_00295); urease subunit gamma: ureA (SXYL_00296).
Ammonia <=> L-Glutamine. ATP + L-Glutamate + Ammonia <=> ADP + Orthophosphate + L-Glutamine (R00253, EC 6.3.1.2). Catalysed by glutamine synthetase: SXYL_00107, glnA (SXYL_01568).
(S)-Ureidoglycolate <=> Oxalureate. (S)-Ureidoglycolate + NAD+ <=> Oxalureate + NADH + H+ (R02935, EC 1.1.1.350). Catalysed by ureidoglycolate dehydrogenase (NAD+): allD1 (SXYL_02492), allD2 (SXYL_02493).
(S)-Ureidoglycolate <=> Oxalureate. (S)-Ureidoglycolate + NADP+ <=> Oxalureate + NADPH + H+ (R02936, EC 1.1.1.154). Catalysed by ureidoglycolate dehydrogenase (NAD+): allD1, allD2.
Allantoate <=> (S)-Ureidoglycine. Allantoate + H2O <=> (S)-Ureidoglycine + Ammonia + CO2 (R02423, EC 3.5.3.9). Catalysed by allantoate deiminase: allC (SXYL_02495).
(S)-Ureidoglycine <=> (S)-Ureidoglycolate. (S)-Ureidoglycine + H2O <=> (S)-Ureidoglycolate + Ammonia (R05554, EC 3.5.3.26). Catalysed by (S)-ureidoglycine aminohydrolase: SXYL_02494.
3'-Phosphoadenylyl sulfate <=> Adenylyl sulfate. 3'-Phosphoadenylyl sulfate + H2O <=> Adenylyl sulfate + Orthophosphate (R00508, EC 3.1.3.7). Catalysed by bifunctional oligoribonuclease and PAP phosphatase NrnA: SXYL_01164.
O-Succinyl-L-homoserine + Hydrogen sulfide <=> L-Homocysteine + Succinate (R01288, EC 2.5.1.48). Catalysed by cystathionine gamma-synthase: SXYL_02641.
Carbamoyl phosphate <=> Ammonia + CO2. ATP + Ammonia + HCO3- <=> ADP + Carbamoyl phosphate + H2O (R00150, EC 2.7.2.2). Catalysed by carbamate kinase: arcC (SXYL_02488).
D-Glucose 1-phosphate <=> UDP-glucose. UTP + D-Glucose 1-phosphate <=> Diphosphate + UDP-glucose (R00289, EC 2.7.7.9). Catalysed by UTP--glucose-1-phosphate uridylyltransferase: gtaB2 (SXYL_02152).
(R)-Lactate <=> Pyruvate. (R)-Lactate + NAD+ <=> Pyruvate + NADH + H+ (R00704, EC 1.1.1.28). Catalysed by D-lactate dehydrogenase: ldh3 (SXYL_00325).
Ethanol <=> Acetaldehyde. Ethanol + NADP+ <=> Acetaldehyde + NADPH + H+ (R00746, EC 1.1.1.2). Catalysed by alcohol dehydrogenase (NADP+): SXYL_02583.
D-Fructose 1-phosphate <=> Glycerone phosphate. D-Fructose 1-phosphate <=> Glycerone phosphate + D-Glyceraldehyde (R02568, EC 4.1.2.13). Catalysed by fructose-bisphosphate aldolase, class I: fda; fructose-bisphosphate aldolase, class II: fba.
alpha-D-Glucose <=> beta-D-Glucose (R01602, EC 5.1.3.3). Catalysed by aldose 1-epimerase: SXYL_00610.
beta-D-Glucose <=> D-Glucono-1,5-lactone. beta-D-Glucose + NAD+ <=> D-Glucono-1,5-lactone + NADH + H+ (R01520, EC 1.1.1.47). Catalysed by glucose 1-dehydrogenase: gdh (SXYL_00698).
beta-D-Glucose <=> D-Glucono-1,5-lactone. beta-D-Glucose + NADP+ <=> D-Glucono-1,5-lactone + NADPH + H+ (R01521, EC 1.1.1.47). Catalysed by glucose 1-dehydrogenase: gdh.
beta-D-Glucose <=> beta-D-Glucose 6-phosphate. ATP + beta-D-Glucose <=> ADP + beta-D-Glucose 6-phosphate (R01600, EC 2.7.1.2). Catalysed by glucokinase: glkA (SXYL_01308).
alpha-D-Glucose <=> alpha-D-Glucose 6-phosphate. ATP + alpha-D-Glucose <=> ADP + alpha-D-Glucose 6-phosphate (R01786, EC 2.7.1.2). Catalysed by glucokinase: glkA.
D-Glucose 1-phosphate <=> alpha-D-Glucose 6-phosphate (R00959, EC 5.4.2.2). Catalysed by phosphoglucomutase: pgcA (SXYL_01881).
myo-Inositol <=> 2,4,6/3,5-Pentahydroxycyclohexanone. myo-Inositol + NAD+ <=> 2,4,6/3,5-Pentahydroxycyclohexanone + NADH + H+ (R01183, EC 1.1.1.18). Catalysed by myo-inositol 2-dehydrogenase / D-chiro-inositol 1-dehydrogenase: iolG (SXYL_00038).
2,4,6/3,5-Pentahydroxycyclohexanone <=> 3D-3,5/4-Trihydroxycyclohexane-1,2-dione. 2,4,6/3,5-Pentahydroxycyclohexanone <=> 3D-3,5/4-Trihydroxycyclohexane-1,2-dione + H2O (R02782, EC 4.2.1.44). Catalysed by inosose dehydratase: SXYL_02581.
2-Deoxy-5-keto-D-gluconic acid 6-phosphate <=> Glycerone phosphate. 2-Deoxy-5-keto-D-gluconic acid 6-phosphate <=> 3-Oxopropanoate + Glycerone phosphate (R05378, EC 4.1.2.29). Catalysed by 6-phospho-5-dehydro-2-deoxy-D-gluconate aldolase: iolJ (SXYL_00039).
Benzoyl phosphate <=> Benzoate. Benzoyl phosphate + H2O <=> Benzoate + Orthophosphate (R01421, EC 3.6.1.7). Catalysed by acylphosphatase: SXYL_01470.
D-Glucuronate <=> D-Fructuronate (R01482, EC 5.3.1.12). Catalysed by glucuronate isomerase: uxaC, uxaC2.
L-Homoserine <=> O-Phospho-L-homoserine. ATP + L-Homoserine <=> ADP + O-Phospho-L-homoserine (R01771, EC 2.7.1.39). Catalysed by homoserine kinase: thrB (SXYL_01555).
O-Phospho-L-homoserine <=> L-Threonine. O-Phospho-L-homoserine + H2O <=> L-Threonine + Orthophosphate (R01466, EC 4.2.3.1). Catalysed by threonine synthase: thrC (SXYL_01556).
L-Homoserine <=> L-Aspartate 4-semialdehyde. L-Homoserine + NAD+ <=> L-Aspartate 4-semialdehyde + NADH + H+ (R01773, EC 1.1.1.3). Catalysed by homoserine dehydrogenase: SXYL_01557.
L-Homoserine <=> L-Aspartate 4-semialdehyde. L-Homoserine + NADP+ <=> L-Aspartate 4-semialdehyde + NADPH + H+ (R01775, EC 1.1.1.3). Catalysed by homoserine dehydrogenase: SXYL_01557.
L-Homoserine <=> O-Succinyl-L-homoserine. Succinyl-CoA + L-Homoserine <=> CoA + O-Succinyl-L-homoserine (R01777, EC 2.3.1.46). Catalysed by homoserine O-acetyltransferase/O-succinyltransferase: SXYL_00012.
(S)-Lactaldehyde <=> (S)-Lactate. (S)-Lactaldehyde + NAD+ + H2O <=> (S)-Lactate + NADH + H+ (R01446, EC 1.2.1.22). Catalysed by lactaldehyde dehydrogenase / glycolaldehyde dehydrogenase: SXYL_00417.
(S)-Lactate <=> Pyruvate. (S)-Lactate + NAD+ <=> Pyruvate + NADH + H+ (R00703, EC 1.1.1.27). Catalysed by L-lactate dehydrogenase: ldh2 (SXYL_00276), ldh1 (SXYL_01103).
N-Succinyl-LL-2,6-diaminoheptanedioate <=> LL-2,6-Diaminoheptanedioate. N-Succinyl-LL-2,6-diaminoheptanedioate + H2O <=> Succinate + LL-2,6-Diaminoheptanedioate (R02734, EC 3.5.1.18). Catalysed by succinyl-diaminopimelate desuccinylase: SXYL_00109, SXYL_00242, dapE (SXYL_00377), SXYL_01114.
meso-2,6-Diaminoheptanedioate <=> L-Lysine. meso-2,6-Diaminoheptanedioate <=> L-Lysine + CO2 (R00451, EC 4.1.1.20). Catalysed by diaminopimelate decarboxylase: lysA (SXYL_01473).
Oxamate + Carbamoyl phosphate <=> Oxalureate. Carbamoyl phosphate + Oxamate <=> Orthophosphate + Oxalureate (R02937, EC 2.1.3.5). Catalysed by oxamate carbamoyltransferase subunit AllF: fdrA (SXYL_02491).
D-Fructose <=> D-Fructose 1-phosphate. Protein N(pi)-phospho-L-histidine + D-Fructose <=> Protein histidine + D-Fructose 1-phosphate (R03232, EC 2.7.1.202). Catalysed by fructose PTS system EIIBC or EIIC component: fruA (SXYL_02148).
D-Allose 6-phosphate <=> D-Allulose 6-phosphate (R09030, EC 5.3.1.6). Catalysed by ribose 5-phosphate isomerase B: rpi.
7-Methyl-3-oxo-6-octenoyl-CoA <=> 5-Methylhex-4-enoyl-CoA + Acetyl-CoA. 7-Methyl-3-oxo-6-octenoyl-CoA + CoA <=> 5-Methylhex-4-enoyl-CoA + Acetyl-CoA (R08091, EC 2.3.1.16). Catalysed by acetyl-CoA acyltransferase: SXYL_02652.
5-Methyl-3-oxo-4-hexenoyl-CoA <=> 3-Methylcrotonyl-CoA. 5-Methyl-3-oxo-4-hexenoyl-CoA + CoA <=> 3-Methylcrotonyl-CoA + Acetyl-CoA (R08095, EC 2.3.1.16). Catalysed by acetyl-CoA acyltransferase: SXYL_02652.
2,3,4,5-Tetrahydrodipicolinate <=> (2S,4S)-4-Hydroxy-2,3,4,5-tetrahydrodipicolinate. 2,3,4,5-Tetrahydrodipicolinate + NAD+ + H2O <=> (2S,4S)-4-Hydroxy-2,3,4,5-tetrahydrodipicolinate + NADH + H+ (R04198, EC 1.17.1.8). Catalysed by 4-hydroxy-tetrahydrodipicolinate reductase: dapB (SXYL_01477).
2,3,4,5-Tetrahydrodipicolinate <=> (2S,4S)-4-Hydroxy-2,3,4,5-tetrahydrodipicolinate. 2,3,4,5-Tetrahydrodipicolinate + NADP+ + H2O <=> (2S,4S)-4-Hydroxy-2,3,4,5-tetrahydrodipicolinate + NADPH + H+ (R04199, EC 1.17.1.8). Catalysed by 4-hydroxy-tetrahydrodipicolinate reductase: dapB.
3-Sulfocatechol <=> 2-Hydroxymuconate. 3-Sulfocatechol + Oxygen + H2O <=> 2-Hydroxymuconate + Sulfite (R07795, EC 1.13.11.2). Catalysed by catechol 2,3-dioxygenase: SXYL_00411, SXYL_01694.
Chloroacetaldehyde <=> Chloroacetic acid. Chloroacetaldehyde + NAD+ + H2O <=> Chloroacetic acid + NADH + H+ (R05286, EC 1.2.1.3). Catalysed by aldehyde dehydrogenase (NAD+): SXYL_00811, SXYL_02614.
Chloroacetic acid <=> Glycolate. Chloroacetic acid + H2O <=> Glycolate + Hydrochloric acid (R05287, EC 3.8.1.2). Catalysed by 2-haloacid dehalogenase: SXYL_00398.
trans-3-Chloroallyl aldehyde <=> trans-3-Chloroacrylic acid. trans-3-Chloroallyl aldehyde + H2O <=> trans-3-Chloroacrylic acid + 2 H+ (R05237, EC 1.2.1.3). Catalysed by aldehyde dehydrogenase (NAD+): SXYL_00811, SXYL_02614.
cis-3-Chloroallyl aldehyde <=> cis-3-Chloroacrylic acid. cis-3-Chloroallyl aldehyde + H2O <=> cis-3-Chloroacrylic acid + 2 H+ (R05238, EC 1.2.1.3). Catalysed by aldehyde dehydrogenase (NAD+): SXYL_00811, SXYL_02614.
3-Vinylcatechol <=> 2-Hydroxy-6-oxoocta-2,4,7-trienoate. 3-Vinylcatechol + Oxygen <=> 2-Hydroxy-6-oxoocta-2,4,7-trienoate (R05404, EC 1.13.11.2). Catalysed by catechol 2,3-dioxygenase: SXYL_00411, SXYL_01694.
Benzoylacetyl-CoA <=> Benzoyl-CoA. Benzoylacetyl-CoA + CoA <=> Benzoyl-CoA + Acetyl-CoA (R05506, EC 2.3.1.16). Catalysed by acetyl-CoA acyltransferase: SXYL_02652.
4-Chlorocatechol <=> 5-Chloro-2-hydroxymuconic semialdehyde. 4-Chlorocatechol + Oxygen <=> 5-Chloro-2-hydroxymuconic semialdehyde (R05406, EC 1.13.11.2). Catalysed by catechol 2,3-dioxygenase: SXYL_00411, SXYL_01694.
Lactoyl-CoA <=> (S)-Lactate. Lactoyl-CoA + Acetate <=> (S)-Lactate + Acetyl-CoA (R05508, EC 2.8.3.1). Catalysed by propionate CoA-transferase: SXYL_02656.
D-Mannonate <=> 2-Dehydro-3-deoxy-D-gluconate. D-Mannonate <=> 2-Dehydro-3-deoxy-D-gluconate + H2O (R05606, EC 4.2.1.8). Catalysed by mannonate dehydratase: uxuA (SXYL_02338).
1D-chiro-Inositol <=> 1-Keto-D-chiro-inositol. 1D-chiro-Inositol + NAD+ <=> 1-Keto-D-chiro-inositol + NADH + H+ (R09951, EC 1.1.1.369). Catalysed by myo-inositol 2-dehydrogenase / D-chiro-inositol 1-dehydrogenase: iolG.
scyllo-Inositol <=> 2,4,6/3,5-Pentahydroxycyclohexanone. scyllo-Inositol + NADP+ <=> 2,4,6/3,5-Pentahydroxycyclohexanone + NADPH + H+ (R09954, EC 1.1.1.-). Catalysed by scyllo-inositol 2-dehydrogenase (NADP+): SXYL_00198.
Methanesulfonic acid <=> Sulfite. Methanesulfonic acid + Reduced FMN + Oxygen <=> FMN + Sulfite + H2O + Formaldehyde (R10206, EC 1.14.14.34, 1.14.14.5). Catalysed by FMN reductase: SXYL_00153, SXYL_00243.
3,24-Dioxocholest-4-en-26-oyl-CoA <=> 3-Oxochol-4-en-24-oyl-CoA. 3,24-Dioxocholest-4-en-26-oyl-CoA + CoA <=> 3-Oxochol-4-en-24-oyl-CoA + Propanoyl-CoA (R13467, EC 2.3.1.16). Catalysed by acetyl-CoA acyltransferase: SXYL_02652.
3,22-Dioxochol-4-en-24-oyl-CoA <=> 3-Oxopregnene-20-carboxyl-CoA. 3,22-Dioxochol-4-en-24-oyl-CoA + CoA <=> 3-Oxopregnene-20-carboxyl-CoA + Acetyl-CoA (R13471, EC 2.3.1.16). Catalysed by acetyl-CoA acyltransferase: SXYL_02652.
3-[(3aS,4S,5R,7aS)-5-Hydroxy-7a-methyl-1-oxooctahydro-1H-inden-4-yl]-3-oxopropanoyl-CoA <=> (3aS,4S,5R,7aS)-5-Hydroxy-7a-methyl-1-oxooctahydro-1H-indene-4-carboxyl-CoA + Acetyl-CoA. 3-[(3aS,4S,5R,7aS)-5-Hydroxy-7a-methyl-1-oxooctahydro-1H-inden-4-yl]-3-oxopropanoyl-CoA + CoA <=> (3aS,4S,5R,7aS)-5-Hydroxy-7a-methyl-1-oxooctahydro-1H-indene-4-carboxyl-CoA + Acetyl-CoA (R13479, EC 2.3.1.16). Catalysed by acetyl-CoA acyltransferase: SXYL_02652.
9-Carboxy-6-methyl-3,7-dioxononanoyl-CoA <=> 7-Carboxy-4-methyl-5-oxoheptanoyl-CoA. 9-Carboxy-6-methyl-3,7-dioxononanoyl-CoA + CoA <=> 7-Carboxy-4-methyl-5-oxoheptanoyl-CoA + Acetyl-CoA (R13483, EC 2.3.1.16). Catalysed by acetyl-CoA acyltransferase: SXYL_02652.

Modules complete in this genome
Formaldehyde assimilation, ribulose monophosphate pathway (M00345)
Pentose phosphate pathway (Pentose phosphate cycle) (M00004)
Pentose phosphate pathway, oxidative phase, glucose-6P => ribulose-5P (M00006)
Pentose phosphate pathway, non-oxidative phase, fructose-6P => ribose-5P (M00007)
Assimilatory sulfate reduction, sulfate => H2S (M00176)
Phosphate acetyltransferase-acetate kinase pathway, acetyl-CoA => acetate (M00579)
Pentose phosphate pathway, archaea, fructose-6P => ribose-5P (M00580)

Related pathways
Glycolysis / Gluconeogenesis; Citrate cycle (TCA cycle); Pentose phosphate pathway; Fructose and mannose metabolism; Ascorbate and aldarate metabolism; Purine metabolism; Glycine, serine and threonine metabolism; Lysine biosynthesis; Lysine degradation; Tyrosine metabolism; Phenylalanine metabolism; Chlorocyclohexane and chlorobenzene degradation; Benzoate degradation; Inositol phosphate metabolism; Pyruvate metabolism; Xylene degradation; Chloroalkane and chloroalkene degradation; Glyoxylate and dicarboxylate metabolism; Styrene degradation; Methane metabolism; Carbon fixation by Calvin cycle; Other carbon fixation pathways; Vitamin B6 metabolism; Nicotinate and nicotinamide metabolism; Pinene, camphor and geraniol degradation; Nitrogen metabolism; Sulfur metabolism
